A KEGG organism pathway
Organism: Clostridium botulinum A ATCC 19397 (Prokaryotes > Bacteria > Clostridia > Clostridium)
Projected from a reference pathway through KEGG orthologs, so not all of it need apply to this organism.

## Reaction sequence 1
1) D-Fructose 6-phosphate => D-Glucosamine 6-phosphate. L-Glutamine + D-Fructose 6-phosphate <=> L-Glutamate + D-Glucosamine 6-phosphate (R00768, EC 2.6.1.16). Catalysed by glutamine---fructose-6-phosphate transaminase (isomerizing): glmS (CLB_3467).
2) D-Glucosamine 6-phosphate <=> alpha-D-Glucosamine 1-phosphate. alpha-D-Glucosamine 1-phosphate <=> D-Glucosamine 6-phosphate (R02060, EC 5.4.2.10). Catalysed by phosphoglucosamine mutase: glmM (CLB_3477).
3) alpha-D-Glucosamine 1-phosphate => N-Acetyl-alpha-D-glucosamine 1-phosphate. Acetyl-CoA + alpha-D-Glucosamine 1-phosphate <=> CoA + N-Acetyl-alpha-D-glucosamine 1-phosphate (R05332, EC 2.3.1.157). Catalysed by bifunctional UDP-N-acetylglucosamine pyrophosphorylase / glucosamine-1-phosphate N-acetyltransferase: glmU (CLB_3626).
4) N-Acetyl-alpha-D-glucosamine 1-phosphate => UDP-N-acetyl-alpha-D-glucosamine. UTP + N-Acetyl-alpha-D-glucosamine 1-phosphate <=> Diphosphate + UDP-N-acetyl-alpha-D-glucosamine (R00416, EC 2.7.7.23). Catalysed by bifunctional UDP-N-acetylglucosamine pyrophosphorylase / glucosamine-1-phosphate N-acetyltransferase: glmU.
5) UDP-N-acetyl-alpha-D-glucosamine => UDP-N-acetyl-3-(1-carboxyvinyl)-D-glucosamine. Phosphoenolpyruvate + UDP-N-acetyl-alpha-D-glucosamine <=> UDP-N-acetyl-3-(1-carboxyvinyl)-D-glucosamine + Orthophosphate (R00660, EC 2.5.1.7). Catalysed by UDP-N-acetylglucosamine 1-carboxyvinyltransferase: murA (CLB_3647).
6) UDP-N-acetyl-3-(1-carboxyvinyl)-D-glucosamine => UDP-N-acetylmuramate. UDP-N-acetylmuramate + NAD+ <=> UDP-N-acetyl-3-(1-carboxyvinyl)-D-glucosamine + NADH + H+ (R03191, EC 1.3.1.98). Catalysed by UDP-N-acetylmuramate dehydrogenase: murB (CLB_3434). Alternatively: UDP-N-acetylmuramate + NADP+ <=> UDP-N-acetyl-3-(1-carboxyvinyl)-D-glucosamine + NADPH + H+ (R03192, EC 1.3.1.98). Catalysed by UDP-N-acetylmuramate dehydrogenase: murB.

## Reaction sequence 2
1) alpha-D-Glucose => alpha-D-Glucose 6-phosphate. ATP + alpha-D-Glucose <=> ADP + alpha-D-Glucose 6-phosphate (R01786, EC 2.7.1.2). Catalysed by glucokinase: CLB_1622.
2) alpha-D-Glucose 6-phosphate <=> D-Glucose 1-phosphate. D-Glucose 1-phosphate <=> alpha-D-Glucose 6-phosphate (R00959, EC 5.4.2.2). Catalysed by phosphoglucomutase: CLB_3145, CLB_3712.
3) D-Glucose 1-phosphate <=> UDP-glucose. UTP + D-Glucose 1-phosphate <=> Diphosphate + UDP-glucose (R00289, EC 2.7.7.9). Catalysed by UTP--glucose-1-phosphate uridylyltransferase: galU (CLB_3143).

## Reaction sequence 3
1) UDP-glucose <=> UDP-alpha-D-galactose (R00291, EC 5.1.3.2). Catalysed by UDP-glucose 4-epimerase: CLB_2038, CLB_2620, galE (CLB_2720).
2) UDP-alpha-D-galactose <=> UDP-alpha-D-galactofuranose (R00505, EC 5.4.99.9). Catalysed by UDP-galactopyranose mutase: glf (CLB_2626).

## Reaction sequence 4 (genes listed for only part of it)
1) D-Fructose 6-phosphate <=> D-Mannose 6-phosphate. D-Mannose 6-phosphate <=> D-Fructose 6-phosphate (R00772, EC 5.3.1.8). Catalysed by mannose-6-phosphate isomerase: manA (CLB_0437).
2) D-Mannose 6-phosphate <=> D-Mannose 1-phosphate. Reaction R01818. No gene is listed for this step.
3) D-Mannose 1-phosphate <=> GDP-mannose. GTP + D-Mannose 1-phosphate <=> Diphosphate + GDP-mannose (R00885, EC 2.7.7.13). Catalysed by mannose-1-phosphate guanylyltransferase: CLB_0138.

## Further reactions
- D-Glucosamine 6-phosphate => D-Fructose 6-phosphate. D-Glucosamine 6-phosphate + H2O <=> D-Fructose 6-phosphate + Ammonia (R00765, EC 3.5.99.6). Catalysed by glucosamine-6-phosphate deaminase: nagB (CLB_2777).
- UDP-N-acetyl-alpha-D-glucosamine <=> UDP-N-acetyl-D-mannosamine (R00420, EC 5.1.3.14). Catalysed by UDP-N-acetylglucosamine 2-epimerase (non-hydrolysing): mnaA (CLB_0184).
- Chitin => N-Acetyl-D-glucosamine. Chitin + H2O <=> N-Acetyl-D-glucosamine + Chitin (R01206, EC 3.2.1.14). Catalysed by chitinase: CLB_0770, chiA (CLB_1097), CLB_1122, CLB_2776.
- N-Acetyl-D-glucosamine 6-phosphate => D-Glucosamine 6-phosphate. N-Acetyl-D-glucosamine 6-phosphate + H2O <=> D-Glucosamine 6-phosphate + Acetate (R02059, EC 3.5.1.25). Catalysed by N-acetylglucosamine-6-phosphate deacetylase: nagA (CLB_2778).
- N-Acetyl-D-glucosamine => N-Acetyl-D-glucosamine 6-phosphate. Protein N(pi)-phospho-L-histidine + N-Acetyl-D-glucosamine <=> Protein histidine + N-Acetyl-D-glucosamine 6-phosphate (R05199, EC 2.7.1.193). Catalysed by sugar PTS system EIIA component: CLB_0315, CLB_0323, CLB_0334; N-acetylglucosamine PTS system EIICBA or EIICB component: nagE (CLB_2782).
- Chitin => Chitobiose. Chitin + H2O <=> Chitobiose + Chitin (R02334, EC 3.2.1.14). Catalysed by chitinase: CLB_0770, chiA, CLB_1122, CLB_2776.
- N-Acetylmuramic acid 6-phosphate <=> N-Acetyl-D-glucosamine 6-phosphate. (R)-Lactate + N-Acetyl-D-glucosamine 6-phosphate <=> N-Acetylmuramic acid 6-phosphate + H2O (R08555, EC 4.2.1.126). Catalysed by N-acetylmuramic acid 6-phosphate etherase: murQ (CLB_1371).
- N-Acetylmuramate => N-Acetylmuramic acid 6-phosphate. N-Acetylmuramate + Protein N(pi)-phospho-L-histidine <=> N-Acetylmuramic acid 6-phosphate + Protein histidine (R08559, EC 2.7.1.192). Catalysed by sugar PTS system EIIA component: CLB_0315, CLB_0323, CLB_0334.
- alpha-D-Glucose 6-phosphate <=> beta-D-Fructose 6-phosphate (R02740, EC 5.3.1.9). Catalysed by glucose-6-phosphate isomerase: pgi (CLB_3335).
- alpha-D-Glucose 6-phosphate <=> D-Fructose 6-phosphate (R13199, EC 5.3.1.9). Catalysed by glucose-6-phosphate isomerase: pgi.
- D-Glucose 1-phosphate <=> CDP-glucose. CTP + D-Glucose 1-phosphate <=> Diphosphate + CDP-glucose (R00956, EC 2.7.7.33). Catalysed by glucose-1-phosphate cytidylyltransferase: rfbF (CLB_2659).
- D-Glucose 1-phosphate => dTDP-glucose. dTTP + D-Glucose 1-phosphate <=> Diphosphate + dTDP-glucose (R02328, EC 2.7.7.24). Catalysed by glucose-1-phosphate thymidylyltransferase: CLB_1994.
- UDP-L-arabinose <=> UDP-L-arabinofuranose (R09009, EC 5.4.99.9). Catalysed by UDP-galactopyranose mutase: glf.
- D-Mannose => D-Mannose 6-phosphate. Protein N(pi)-phospho-L-histidine + D-Mannose <=> Protein histidine + D-Mannose 6-phosphate (R02630, EC 2.7.1.191). Catalysed by mannose PTS system EIID component: CLB_2788.
- D-Glucose => alpha-D-Glucose 6-phosphate. Protein N(pi)-phospho-L-histidine + D-Glucose <=> Protein histidine + alpha-D-Glucose 6-phosphate (R02738, EC 2.7.1.199). Catalysed by sugar PTS system EIIA component: CLB_0315, CLB_0323, CLB_0334; maltose/glucose PTS system EIICB component: CLB_0312, CLB_0332; glucose PTS system EIICBA or EIICB component: ptsG (CLB_1354), CLB_2695.

This pathway is Amino sugar and nucleotide sugar metabolism - Clostridium botulinum A ATCC 19397.
KEGG pathway cba00520
Class: Metabolism > Glycan biosynthesis and metabolism

## Modules complete in this genome
- UDP-Glc biosynthesis, Glc => UDP-Glc (M00549)
- UDP-GlcNAc biosynthesis, prokaryotes, Fru-6P => UDP-GlcNAc (M00909)
- UDP-MurNAc biosynthesis, Fru-6P => UDP-MurNAc (M00995)
- UDP-Galf biosynthesis, UDP-Glc => UDP-Galf (M01004)
